EMBL GEMs Megamonas hypermegale DSM 1672: Nucleotide Salvage Pathway
Organism: Megamonas hypermegale DSM 1672
84 reactions and 38 genes.
The model file names no subsystems; reactions are grouped by the subsystem or pathway that their identifiers have in BiGG, VMH, KEGG or MetaCyc, so a group may be only a fragment of its pathway.

1. Adenylate kinase (ADK1), EC 2.7.4.3
   AMP + ATP <-> 2 ADP  (cytosol)
   Genes: CKV65_RS07225 [WP_027889370_1]

2. Adentylate kinase (GTP) (ADK3), EC 2.7.4.4
   AMP + GTP <-> ADP + GDP  (cytosol)
   Genes: CKV65_RS07225 [WP_027889370_1]

3. ATP amine hydrolysis (spontaneous) (ATPHs), EC 3.5.4.18
   ATP + H+ + H2O -> ITP + Ammonium  (cytosol)
   Genes: none (spontaneous)

4. Adentylate kinase (ITP) (ADK4)
   AMP + ITP <-> ADP + IDP  (cytosol)
   Genes: CKV65_RS07225 [WP_027889370_1]

5. Nucleoside triphosphate pyrophosphorylase (itp) (NTPP9), EC 3.6.1.8
   H2O + ITP -> H+ + IMP + Diphosphate  (cytosol)
   Genes: CKV65_RS05255 [WP_027889803_1] or yabN [WP_027890850_1]

6. 5'-nucleotidase (IMP) (NTD11), EC 3.1.3.5
   H2O + IMP -> Inosine + Phosphate  (cytosol)
   Genes: surE [WP_027889243_1] or CKV65_RS08080 [WP_027890544_1]

7. Purine-nucleoside phosphorylase (Inosine) (PUNP5), EC 2.4.2.15
   Inosine + Phosphate <-> Hypoxanthine + Alpha-D-Ribose 1-phosphate  (cytosol)
   Genes: WP_027890023.1

8. Hypoxanthine dehydrogenase (HXAND), EC 1.17.1.4
   H2O + Hypoxanthine + NAD+ -> H+ + NADH + Xanthine  (cytosol)
   Genes: CKV65_RS02005 [WP_027889235_1] or CKV65_RS07965 [WP_027890412_1] or CKV65_RS07950 [WP_027890414_1]

9. Purine-nucleoside phosphorylase (Xanthosine) (PUNP7), EC 2.4.2.1
   Phosphate + Xanthosine <-> Alpha-D-Ribose 1-phosphate + Xanthine  (cytosol)
   Genes: WP_027890023.1

10. Purine-nucleoside phosphorylase (Adenosine) (PUNP1), EC 2.4.2.1
   Adenosine + Phosphate <-> Adenine + Alpha-D-Ribose 1-phosphate  (cytosol)
   Genes: WP_027890023.1

11. Purine-nucleoside phosphorylase (Deoxyadenosine) (PUNP2), EC 2.4.2.1
   Deoxyadenosine + Phosphate <-> 2-Deoxy-D-ribose 1-phosphate + Adenine  (cytosol)
   Genes: WP_027890023.1

12. Deoxyuridine phosphorylase (DURIPP), EC 2.4.2.4
   Deoxyuridine + Phosphate <-> 2-Deoxy-D-ribose 1-phosphate + Uracil  (cytosol)
   Genes: CKV65_RS05750 [WP_027890083_1]

13. Purine-nucleoside phosphorylase (Deoxyguanosine) (PUNP4), EC 2.4.2.4
   Deoxyguanosine + Phosphate <-> 2-Deoxy-D-ribose 1-phosphate + Guanine  (cytosol)
   Genes: WP_027890023.1

14. Purine-nucleoside phosphorylase (Deoxyinosine) (PUNP6), EC 2.4.2.4
   Deoxyinosine + Phosphate <-> 2-Deoxy-D-ribose 1-phosphate + Hypoxanthine  (cytosol)
   Genes: WP_027890023.1

15. Thymidine phosphorylase (TMDPP), EC 2.4.2.4
   Phosphate + Thymidine <-> 2-Deoxy-D-ribose 1-phosphate + Thymine  (cytosol)
   Genes: CKV65_RS05750 [WP_027890083_1]

16. Hypoxanthine phosphoribosyltransferase (Hypoxanthine) (HXPRT), EC 2.4.2.8
   Hypoxanthine + 5-Phospho-alpha-D-ribose 1-diphosphate -> IMP + Diphosphate  (cytosol)
   Genes: hpt [WP_036254497_1]

17. Guanine deaminase (GUAD), EC 3.5.4.3
   Guanine + H+ + H2O -> Ammonium + Xanthine  (cytosol)
   Genes: CKV65_RS06470 [WP_027889855_1]

18. Xanthine dehydrogenase (XAND), EC 1.17.1.4
   H2O + NAD+ + Xanthine -> H+ + NADH + Urate  (cytosol)
   Genes: CKV65_RS02005 [WP_027889235_1] or CKV65_RS07965 [WP_027890412_1] or CKV65_RS07950 [WP_027890414_1]

19. Xanthine phosphoribosyltransferase (XPPT), EC 2.4.2.8
   5-Phospho-alpha-D-ribose 1-diphosphate + Xanthine -> Diphosphate + Xanthosine 5'-phosphate  (cytosol)
   Genes: CKV65_RS04535 [WP_027890774_1]

20. 5'-nucleotidase (XMP) (NTD10), EC 3.1.3.5
   H2O + Xanthosine 5'-phosphate -> Phosphate + Xanthosine  (cytosol)
   Genes: surE [WP_027889243_1] or CKV65_RS08080 [WP_027890544_1]

21. Guanine phosphoribosyltransferase (GUAPRT), EC 2.4.2.8
   Guanine + 5-Phospho-alpha-D-ribose 1-diphosphate -> GMP + Diphosphate  (cytosol)
   Genes: hpt [WP_036254497_1]

22. Guanylate kinase (GMP:ATP) (GK1), EC 2.7.4.8
   ATP + GMP <-> ADP + GDP  (cytosol)
   Genes: gmk [WP_027890883_1]

23. 5'-nucleotidase (GMP) (NTD9), EC 3.1.3.5
   GMP + H2O -> Guanosine + Phosphate  (cytosol)
   Genes: surE [WP_027889243_1] or CKV65_RS08080 [WP_027890544_1]

24. Purine-nucleoside phosphorylase (Guanosine) (PUNP3), EC 2.4.2.15
   Guanosine + Phosphate <-> Guanine + Alpha-D-Ribose 1-phosphate  (cytosol)
   Genes: WP_027890023.1

25. Pyrimidine-nucleoside phosphorylase (uracil) (PYNP2r), EC 2.4.2.3
   Phosphate + Uridine <-> Alpha-D-Ribose 1-phosphate + Uracil  (cytosol)
   Genes: CKV65_RS05750 [WP_027890083_1]

26. Dihydrouracil dehydrogenase (NAD) (DURADx), EC 1.3.1.1
   5,6-dihydrouracil + NAD+ <-> H+ + NADH + Uracil  (cytosol)
   Genes: CKV65_RS06130 [WP_027890359_1] and CKV65_RS08895 [WP_027890476_1]

27. Uracil phosphoribosyltransferase (UPPRT), EC 2.4.2.9
   5-Phospho-alpha-D-ribose 1-diphosphate + Uracil -> Diphosphate + UMP  (cytosol)
   Genes: pyrR [WP_027889215_1] or upp [WP_027890597_1]

28. 5'-nucleotidase (UMP) (NTD2), EC 3.1.3.5
   H2O + UMP -> Phosphate + Uridine  (cytosol)
   Genes: surE [WP_027889243_1] or CKV65_RS08080 [WP_027890544_1]

29. Uridine kinase  ATPUridine (URIK1), EC 2.7.1.48
   ATP + Uridine -> ADP + H+ + UMP  (cytosol)
   Genes: CKV65_RS04300 [WP_027890730_1]

30. UMP kinase (UMPK), EC 2.7.4.4
   ATP + UMP <-> ADP + UDP  (cytosol)
   Genes: pyrH [WP_036255002_1] or WP_081654870.1 or cmk [WP_081654874_1]

31. Uridine kinase (GTP:Uridine) (URIK2), EC 2.7.1.48
   GTP + Uridine -> GDP + H+ + UMP  (cytosol)
   Genes: CKV65_RS04300 [WP_027890730_1]

32. Cytosine deaminase (CSND), EC 3.5.4.1
   Cytosine + H+ + H2O -> Ammonium + Uracil  (cytosol)
   Genes: codA [WP_027889736_1] or tadA [WP_036254366_1]

33. Cytidylate kinase (CMP) (CYTK1), EC 2.7.4.25
   ATP + CMP <-> ADP + CDP  (cytosol)
   Genes: WP_081654870.1 or cmk [WP_081654874_1]

34. Nucleoside-diphosphate kinase (ATP:CDP) (NDPK3), EC 2.7.4.6
   ATP + CDP <-> ADP + CTP  (cytosol)
   Genes: ndk [WP_027889164_1]

35. Nucleoside triphosphate pyrophosphorylase (ctp) (NTPP4), EC 3.6.1.8
   CTP + H2O -> CMP + H+ + Diphosphate  (cytosol)
   Genes: yabN [WP_027890850_1]

36. Ribonucleoside triphosphate reductase  CTP (RNTR3), EC 1.17.4.2
   CTP + Reduced thioredoxin -> DCTP + H2O + Oxidized thioredoxin  (cytosol)
   Genes: CKV65_RS00070 [WP_027889514_1]

37. Nucleoside-diphosphate kinase (ATP:dCDP) (NDPK7), EC 2.7.4.6
   ATP + DCDP <-> ADP + DCTP  (cytosol)
   Genes: ndk [WP_027889164_1]

38. Nucleoside triphosphate pyrophosphorylase (dctp) (NTPP3), EC 3.6.1.65
   DCTP + H2O -> DCMP + H+ + Diphosphate  (cytosol)
   Genes: yabN [WP_027890850_1]

39. Cytidylate kinase (dCMP) (CYTK2), EC 2.7.4.25
   ATP + DCMP <-> ADP + DCDP  (cytosol)
   Genes: WP_081654870.1 or cmk [WP_081654874_1]

40. 5'-nucleotidase (dCMP) (NTD3), EC 3.1.3.89
   DCMP + H2O -> Deoxycytidine + Phosphate  (cytosol)
   Genes: surE [WP_027889243_1] or CKV65_RS08080 [WP_027890544_1]

41. Deoxycytidine deaminase (DCYTD), EC 3.5.4.5
   Deoxycytidine + H+ + H2O -> Deoxyuridine + Ammonium  (cytosol)
   Genes: CKV65_RS05740 [WP_027890081_1]

42. Deoxyuridine kinase (ATP:Deoxyuridine) (DURIK1), EC 2.7.1.21
   ATP + Deoxyuridine -> ADP + DUMP + H+  (cytosol)

43. 5'-nucleotidase (dUMP) (NTD1), EC 3.1.3.89
   DUMP + H2O -> Deoxyuridine + Phosphate  (cytosol)
   Genes: surE [WP_027889243_1] or CKV65_RS08080 [WP_027890544_1]

44. Thymidylate synthase (TMDS), EC 2.1.1.45
   DUMP + 5,10-Methylenetetrahydrofolate -> 7,8-Dihydrofolate + DTMP  (cytosol)
   Genes: WP_081654876.1

45. DTMP kinase (DTMPK), EC 2.7.4.9
   ATP + DTMP <-> ADP + DTDP  (cytosol)
   Genes: CKV65_RS01225 [WP_027890501_1]

46. Nucleoside-diphosphate kinase (ATP:dTDP) (NDPK4), EC 2.7.4.6
   ATP + DTDP <-> ADP + DTTP  (cytosol)
   Genes: ndk [WP_027889164_1]

47. Nucleoside triphosphate pyrophosphorylase (dttp) (NTPP7), EC 3.6.1.19
   DTTP + H2O -> DTMP + H+ + Diphosphate  (cytosol)
   Genes: yabN [WP_027890850_1]

48. 5'-nucleotidase (dTMP) (NTD5), EC 3.1.3.89
   DTMP + H2O -> Phosphate + Thymidine  (cytosol)
   Genes: surE [WP_027889243_1] or CKV65_RS08080 [WP_027890544_1]

49. Uridylate kinase (dUMP) (URIDK2r), EC 2.7.4.9
   ATP + DUMP <-> ADP + DUDP  (cytosol)
   Genes: pyrH [WP_036255002_1] or WP_081654870.1 or cmk [WP_081654874_1]

50. Nucleoside-diphosphate kinase (ATP:dUDP) (NDPK6), EC 2.7.4.6
   ATP + DUDP <-> ADP + DUTP  (cytosol)
   Genes: ndk [WP_027889164_1]

51. DUTP diphosphatase (DUTPDP), EC 3.6.1.23
   DUTP + H2O -> DUMP + H+ + Diphosphate  (cytosol)
   Genes: dut [WP_027890798_1]

52. Ribonucleoside-diphosphate reductase (CDP) (RNDR3), EC 1.17.4.1
   CDP + Reduced thioredoxin -> DCDP + H2O + Oxidized thioredoxin  (cytosol)
   Genes: CKV65_RS00550 [WP_027889952_1]

53. Deoxyadenosine deaminase (DADA), EC 3.5.4.4
   Deoxyadenosine + H+ + H2O -> Deoxyinosine + Ammonium  (cytosol)

54. Diguanylate cyclase (DGUNC)
   2 GTP -> 2 Diphosphate + Cyclic diguanosine monophosphate  (cytosol)
   Genes: CKV65_RS09765 [WP_027889144_1] or CKV65_RS09770 [WP_027889145_1] or CKV65_RS05490 [WP_027889757_1] or CKV65_RS05195 [WP_027889813_1] or CKV65_RS10200 [WP_027890011_1]

55. GTP amine hydrolysis (spontaneous) (GTPHs)
   GTP + H+ + H2O -> Ammonium + XTP  (cytosol)
   Genes: none (spontaneous)

56. Nucleoside triphosphate pyrophosphorylase (xtp) (NTPP11), EC 3.6.1.66
   H2O + XTP -> H+ + Diphosphate + Xanthosine 5'-phosphate  (cytosol)
   Genes: CKV65_RS05255 [WP_027889803_1]

57. Linear diguanylate phosphodiesterase (LDGUNPD)
   H2O + 5-Phosphoguanylyl(3->5)guanosine -> 2 GMP + H+  (cytosol)

58. Nucleoside-diphosphate kinase (ATP:GDP) (NDPK1), EC 2.7.4.6
   ATP + GDP <-> ADP + GTP  (cytosol)
   Genes: ndk [WP_027889164_1]

59. Nucleoside-diphosphate kinase (ATP:UDP) (NDPK2), EC 2.7.4.6
   ATP + UDP <-> ADP + UTP  (cytosol)
   Genes: ndk [WP_027889164_1]

60. Nucleoside triphosphate pyrophosphorylase (utp) (NTPP8), EC 3.6.1.8
   H2O + UTP -> H+ + Diphosphate + UMP  (cytosol)
   Genes: yabN [WP_027890850_1]

61. Ribonucleoside triphosphate reductase  UTP (RNTR4), EC 1.17.4.2
   Reduced thioredoxin + UTP -> DUTP + H2O + Oxidized thioredoxin  (cytosol)
   Genes: CKV65_RS00070 [WP_027889514_1]

62. Nicotinate-nucleotide adenylyltransferase (NNATr), EC 2.7.7.18
   ATP + H+ + Nicotinate D-ribonucleotide <-> Deamino-NAD+ + Diphosphate  (cytosol)
   Genes: nadD [WP_027889205_1]

63. 5'-nucleotidase (CMP) (NTD4), EC 3.1.3.91
   CMP + H2O -> Cytidine + Phosphate  (cytosol)
   Genes: surE [WP_027889243_1] or CKV65_RS08080 [WP_027890544_1]

64. Cytidine deaminase (CYTD), EC 3.5.4.5
   Cytidine + H+ + H2O -> Ammonium + Uridine  (cytosol)
   Genes: CKV65_RS05740 [WP_027890081_1]

65. Cytidine kinase (GTP) (CYTDK2), EC 2.7.1.48
   Cytidine + GTP -> CMP + GDP + H+  (cytosol)
   Genes: CKV65_RS04300 [WP_027890730_1]

66. 5'-nucleotidase (AMP) (NTD7), EC 3.1.3.5
   AMP + H2O -> Adenosine + Phosphate  (cytosol)
   Genes: surE [WP_027889243_1] or CKV65_RS08080 [WP_027890544_1]

67. Adenosine kinase (ADNK1), EC 2.7.1.74
   Adenosine + ATP -> ADP + AMP + H+  (cytosol)
   Genes: CKV65_RS07225 [WP_027889370_1]

68. Nucleoside triphosphate pyrophosphorylase (gtp) (NTPP2), EC 3.6.1.8
   GTP + H2O -> GMP + H+ + Diphosphate  (cytosol)
   Genes: yabN [WP_027890850_1]

69. Nucleoside triphosphate pyrophosphorylase (atp) (NTPP6), EC 3.6.1.8
   ATP + H2O -> AMP + H+ + Diphosphate  (cytosol)
   Genes: yabN [WP_027890850_1]

70. Ribonucleoside-diphosphate reductase (ADP) (RNDR1), EC 1.17.4.1
   ADP + Reduced thioredoxin -> DADP + H2O + Oxidized thioredoxin  (cytosol)
   Genes: CKV65_RS00550 [WP_027889952_1]

71. Deoxyadenylate kinase (DADK), EC 2.7.4.3
   ATP + DAMP <-> ADP + DADP  (cytosol)
   Genes: CKV65_RS07225 [WP_027889370_1] or CKV65_RS05060 [WP_051177649_1]

72. Nucleoside-diphosphate kinase (ATP:dADP) (NDPK8), EC 2.7.4.6
   ATP + DADP <-> ADP + DATP  (cytosol)
   Genes: ndk [WP_027889164_1]

73. DATP amine hydrolysis (spontaneous) (DATPHs)
   DATP + H+ + H2O -> DITP + Ammonium  (cytosol)
   Genes: none (spontaneous)

74. Nucleoside triphosphate pyrophosphorylase (ditp) (NTPP10), EC 3.6.1.66
   DITP + H2O -> DIMP + H+ + Diphosphate  (cytosol)
   Genes: CKV65_RS05255 [WP_027889803_1] or yabN [WP_027890850_1]

75. 5'-nucleotidase (dIMP) (NTD12)
   DIMP + H2O -> Deoxyinosine + Phosphate  (cytosol)

76. Nucleoside triphosphate pyrophosphorylase (datp) (NTPP5), EC 3.6.1.19
   DATP + H2O -> DAMP + H+ + Diphosphate  (cytosol)
   Genes: yabN [WP_027890850_1]

77. Ribonucleoside-diphosphate reductase (GDP) (RNDR2), EC 1.17.4.1
   GDP + Reduced thioredoxin -> DGDP + H2O + Oxidized thioredoxin  (cytosol)
   Genes: CKV65_RS00550 [WP_027889952_1]

78. Deoxyguanylate kinase (dGMP:ATP) (DGK1), EC 2.7.4.8
   ATP + DGMP <-> ADP + DGDP  (cytosol)
   Genes: gmk [WP_027890883_1]

79. Nucleoside-diphosphate kinase (ATP:dGDP) (NDPK5), EC 2.7.4.6
   ATP + DGDP <-> ADP + DGTP  (cytosol)
   Genes: ndk [WP_027889164_1]

80. Nucleoside triphosphate pyrophosphorylase (dgtp) (NTPP1), EC 3.6.1.19
   DGTP + H2O -> DGMP + H+ + Diphosphate  (cytosol)
   Genes: yabN [WP_027890850_1]

81. 5'-nucleotidase (dGMP) (NTD8), EC 3.1.3.89
   DGMP + H2O -> Deoxyguanosine + Phosphate  (cytosol)
   Genes: surE [WP_027889243_1] or CKV65_RS08080 [WP_027890544_1]

82. Ribonucleoside-diphosphate reductase (UDP) (RNDR4), EC 1.17.4.1
   Reduced thioredoxin + UDP -> DUDP + H2O + Oxidized thioredoxin  (cytosol)
   Genes: CKV65_RS00550 [WP_027889952_1]

83. Ribonucleoside triphosphate reductase  ATP (RNTR1), EC 1.17.4.2
   ATP + Reduced thioredoxin -> DATP + H2O + Oxidized thioredoxin  (cytosol)
   Genes: CKV65_RS00070 [WP_027889514_1]

84. Ribonucleoside triphosphate reductase  GTP (RNTR2), EC 1.17.4.2
   GTP + Reduced thioredoxin -> DGTP + H2O + Oxidized thioredoxin  (cytosol)
   Genes: CKV65_RS00070 [WP_027889514_1]